Organism: Bos taurus
Category: Metabolic
Propagated by homology from PW033526

Description
A triglyceride (TG, triacylglycerol, TAG, or triacylglyceride) is an ester derived from glycerol and three fatty acids. Triglycerides are the main constituents of body fat in humans and other animals, as well as vegetable fat. They are also present in the blood to enable the bidirectional transference of adipose fat and blood glucose from the liver, and are a major component of human skin oils (Wikipedia). De novo biosynthesis of triglycerides is also known as the phosphatidic acid pathway, and it is mainly associated with the liver and adipose tissue. All membrane-localized enzymes are coloured dark green in the image. First, dihydroxyacetone phosphate (or glycerone phosphate) from glycolysis is used by the cytosolic enzyme glycerol-3-phosphate dehydrogenase [NAD(+)] to synthesize sn-glycerol 3-phosphate. Second, the mitochondrial outer membrane enzyme glycerol-3-phosphate acyltransferase esterifies an acyl-group to the sn-1 position of sn-glycerol 3-phosphate to form 1-acyl-sn-glycerol 3-phosphate (lysophosphatidic acid or LPA). The next three steps are localized to the endoplasmic reticulum membrane. The enzyme 1-acyl-sn-glycerol-3-phosphate acyltransferase converts LPA into phosphatidic acid (1,2-diacyl-sn-glycerol 3-phosphate) by esterifying an acyl-group to the sn-2 position of the glycerol backbone. Next, magnesium-dependent phosphatidate phosphatase catalyzes the conversion of phosphatidic acid into diacylglycerol. Last, the enzyme diacylglycerol O-acyltransferase synthesizes triacylglycerol from diacylglycerol and a fatty acyl-CoA.

Reactions and transport
1. NADH + Dihydroxyacetone phosphate + Hydrogen Ion => NAD + Glycerol 3-phosphate; enzyme: Glycerol-3-phosphate dehydrogenase [NAD(+)], cytoplasmic (GPD1)
2. Pentadecanoyl-CoA + Glycerol 3-phosphate => Coenzyme A + LPA(15:0/0:0); enzyme: Dihydroxyacetone phosphate acyltransferase (GNPAT)
3. Transport: LPA(15:0/0:0) [Mitochondrial Outer Membrane] => LPA(15:0/0:0) [Endoplasmic Reticulum Membrane]
4. Pentadecanoyl-CoA + LPA(15:0/0:0) => Coenzyme A + PA(15:0/15:0); enzyme: 1-acyl-sn-glycerol-3-phosphate acyltransferase alpha (AGPAT1)
5. Water + PA(15:0/15:0) => Phosphate + DG(15:0/15:0/0:0); enzyme: Lipin 1 (LPIN1)
6. Dihomo-gamma-Linolenoyl-CoA + DG(15:0/15:0/0:0) => Coenzyme A + TG(15:0/15:0/20:3(8Z,11Z,14Z)); enzyme: Diacylglycerol O-acyltransferase 1 (DGAT1)

Linked pathways
Glycolysis via Dihydroxyacetone phosphate

Proteins
Glycerol-3-phosphate dehydrogenase [NAD(+)], cytoplasmic (GPD1, Q5EA88); Dihydroxyacetone phosphate acyltransferase (GNPAT, A4IF87); Lipin 1 (LPIN1, E1BPE8); Diacylglycerol O-acyltransferase 1 (DGAT1, Q8MK44); 1-acyl-sn-glycerol-3-phosphate acyltransferase alpha (AGPAT1, Q95JH2)

Metabolites
Coenzyme A; DG(15:0/15:0/0:0); Dihomo-gamma-Linolenoyl-CoA; Dihydroxyacetone phosphate; Glycerol 3-phosphate; Hydrogen Ion; LPA(15:0/0:0); NAD; NADH; PA(15:0/15:0); Pentadecanoyl-CoA; Phosphate; TG(15:0/15:0/20:3(8Z,11Z,14Z)); Water

References
PMID 8944226

Pathway: De Novo Triacylglycerol Biosynthesis TG(15:0/15:0/20:3(8Z,11Z,14Z)) (SMP0073507, PW074523)